One subsystem of Generated by homology with MetaCyc database (JunGeng/Microbiota-D3), a genome-scale metabolic model of Streptococcus equinus: 3 reactions and 3 genes.

1. dTMP synthase;thymidylate synthase;5,10-methylenetetrahydrofolate:dUMP C-methyltransferase, EC 2.1.1.45
   dUMP + (-)CH2H4folate → DIHYDROFOLATE-GLU-N + dTMP  (system)
   Genes: ACN0NP_RS00555 [WP_021142433.1]

2. thymidylate kinase;dTMP kinase, EC 2.7.4.12, 2.7.4.13, 2.7.4.9
   ATP + dTMP → ADP + dTDP  (system)
   Genes: WP_045797649.1

3. dTDP kinase, EC 2.7.4.6
   ATP + dTDP → ADP + dTTP  (system)
   Genes: ndk [WP_004232469.1]

Genes: WP_045797649.1, ndk, ACN0NP_RS00555

Subsystem: pyrimidine deoxyribonucleotides de novo biosynthesis II